SRR9275362.asm1 (Gibbons-Lab/2021_microbiome_course_data): Nucleotide Salvage Pathway
Organism: an organism or community that the file does not name
85 reactions and 39 genes.
The model file names no subsystems; reactions are grouped by the subsystem or pathway that their identifiers have in BiGG, VMH, KEGG or MetaCyc, so a group may be only a fragment of its pathway.

- 3 UMP + H2O => Phosphate + Uridine in the periplasm. 3'-nucleotidase (UMP) (periplasm) (EC 3.1.3.6), encoded by k141_5_26.
- 3 CMP + H2O => Cytidine + Phosphate in the periplasm. 3'-nucleotidase (CMP) (periplasm) (EC 3.1.3.6), encoded by k141_5_26.
- 3 AMP + H2O => Adenosine + Phosphate in the periplasm. 3'-nucleotidase (AMP) (periplasm) (EC 3.1.3.6), encoded by k141_5_26.
- Guanosine 3 phosphate + H2O => Guanosine + Phosphate in the periplasm. 3'-nucleotidase (GMP) (periplasm) (EC 3.1.3.6), encoded by k141_5_26.
- AMP + ATP <=> 2 ADP in the cytosol. Adenylate kinase (EC 2.7.4.3), encoded by k141_11_46.
- AMP + GTP <=> ADP + GDP in the cytosol. Adentylate kinase (GTP) (EC 2.7.4.10, 2.7.4.4), encoded by k141_11_46 or k141_21_421.
- Adenosine + ATP => ADP + AMP + H+ in the cytosol. Adenosine kinase (EC 2.7.1.20, 2.7.1.74), encoded by k141_11_46.
- ADPribose + H2O => AMP + 2 H+ + Alpha-D-Ribose 5-phosphate in the cytosol. ADPribose diphosphatase (EC 3.6.1.13), encoded by k141_21_264.
- Adenine + 5-Phospho-alpha-D-ribose 1-diphosphate => AMP + Diphosphate in the cytosol. Adenine phosphoribosyltransferase (EC 2.4.2.7, 2.4.2.8), encoded by k141_12_20 or k141_21_78.
- 2 ATP + H+ => P1,P4-Bis(5'-adenosyl) tetraphosphate + Diphosphate in the cytosol. Ap4A synthetase (EC 2.7.7), encoded by k141_11_12.
- P1,P4-Bis(5'-adenosyl) tetraphosphate + H2O => 2 ADP + 2 H+ in the cytosol. Ap4A hydrolase (EC 3.6.1.41), no gene assigned.
- ATP + H2O + H+ => ITP + Ammonium in the cytosol. ATP amine hydrolysis (spontaneous) (EC 3.5.4.17, 3.5.4.18), spontaneous (no gene).
- AMP + ITP <=> ADP + IDP in the cytosol. Adentylate kinase (ITP), encoded by k141_11_46.
- H2O + ITP => H+ + IMP + Diphosphate in the cytosol. Nucleoside triphosphate pyrophosphorylase (itp) (EC 3.6.1.-, 3.6.1.8, 3.6.1.9), encoded by k141_11_158.
- H2O + IMP => Inosine + Phosphate in the cytosol. 5'-nucleotidase (IMP) (EC 3.1.3.5, 3.1.3.99), no gene assigned.
- H2O + Inosine => Hypoxanthine + D-Ribose in the cytosol. Inosine hydrolase (EC 3.2.2.1, 3.2.2.2, 3.2.2.8), encoded by k141_19_126 or k141_23_30.
- Hypoxanthine + 5-Phospho-alpha-D-ribose 1-diphosphate => IMP + Diphosphate in the cytosol. Hypoxanthine phosphoribosyltransferase (Hypoxanthine) (EC 2.4.2.8), encoded by k141_12_20.
- ATP + CMP <=> ADP + CDP in the cytosol. Cytidylate kinase (CMP) (EC 2.7.4.14, 2.7.4.25), encoded by k141_21_70.
- ATP + CDP <=> ADP + CTP in the cytosol. Nucleoside-diphosphate kinase (ATP:CDP) (EC 2.7.4.6), encoded by k141_11_46.
- CTP + H2O => CDP + H+ + Phosphate in the cytosol. Nucleoside-triphosphatase (CTP) (EC 3.6.1.15, 3.6.1.5), encoded by k141_11_159.
- CDP + H+ + Phosphoenolpyruvate => CTP + Pyruvate in the cytosol. Pyruvate kinase(4) (EC 2.7.1.40), encoded by k141_21_268.
- CTP + Reduced thioredoxin => DCTP + H2O + Oxidized thioredoxin in the cytosol. Ribonucleoside triphosphate reductase  CTP (EC 1.17.4.2), encoded by k141_30_25 or (k141_30_25 and k141_30_26).
- DCTP + H2O + H+ => DUTP + Ammonium in the cytosol. DCTP deaminase (EC 3.5.4.13), encoded by k141_12_30 or k141_18_27.
- DUTP + H2O => DUMP + H+ + Diphosphate in the cytosol. DUTP diphosphatase (EC 3.6.1.-, 3.6.1.23, 3.6.1.9), encoded by k141_11_158 or k141_19_43 or k141_20_77 or k141_26_80.
- DUMP + H2O => Deoxyuridine + Phosphate in the cytosol. 5'-nucleotidase (dUMP) (EC 3.1.3.5, 3.1.3.89), encoded by k141_21_416.
- ATP + Deoxyuridine => ADP + DUMP + H+ in the cytosol. Deoxyuridine kinase (ATP:Deoxyuridine) (EC 2.7.1.145, 2.7.1.21), no gene assigned.
- DUMP + 5,10-Methylenetetrahydrofolate => 7,8-Dihydrofolate + DTMP in the cytosol. Thymidylate synthase (EC 2.1.1.45), encoded by k141_12_1.
- ATP + DTMP <=> ADP + DTDP in the cytosol. DTMP kinase (EC 2.7.4.12, 2.7.4.13, 2.7.4.9), encoded by k141_17_98.
- ATP + DTDP <=> ADP + DTTP in the cytosol. Nucleoside-diphosphate kinase (ATP:dTDP) (EC 2.7.4.6), encoded by k141_11_46.
- DTTP + H2O => DTMP + H+ + Diphosphate in the cytosol. Nucleoside triphosphate pyrophosphorylase (dttp) (EC 3.6.1.19, 3.6.1.9), encoded by k141_19_43.
- DTMP + H2O => Phosphate + Thymidine in the cytosol. 5'-nucleotidase (dTMP) (EC 3.1.3.35, 3.1.3.5, 3.1.3.89), encoded by k141_21_416.
- ATP + Thymidine => ADP + DTMP + H+ in the cytosol. Thymidine kinase (ATP:thymidine) (EC 2.7.1.145, 2.7.1.21), encoded by k141_17_98.
- DTDP + H+ + Phosphoenolpyruvate => DTTP + Pyruvate in the cytosol. RE2954, encoded by k141_21_268.
- ATP + DUMP <=> ADP + DUDP in the cytosol. Uridylate kinase (dUMP) (EC 2.7.4.13, 2.7.4.4, 2.7.4.9), encoded by k141_17_98 or k141_21_102 or k141_21_70.
- ATP + DUDP <=> ADP + DUTP in the cytosol. Nucleoside-diphosphate kinase (ATP:dUDP) (EC 2.7.4.6), encoded by k141_11_46.
- ATP + DCDP <=> ADP + DCTP in the cytosol. Nucleoside-diphosphate kinase (ATP:dCDP) (EC 2.7.4.6), encoded by k141_11_46.
- DCTP + H2O => DCMP + H+ + Diphosphate in the cytosol. Nucleoside triphosphate pyrophosphorylase (dctp) (EC 3.6.1.12, 3.6.1.65, 3.6.1.9), encoded by k141_19_43.
- ATP + DCMP <=> ADP + DCDP in the cytosol. Cytidylate kinase (dCMP) (EC 2.7.4.13, 2.7.4.14, 2.7.4.25), encoded by k141_21_70.
- DCMP + H2O => Deoxycytidine + Phosphate in the cytosol. 5'-nucleotidase (dCMP) (EC 3.1.3.5, 3.1.3.89), no gene assigned.
- Deoxycytidine + H2O + H+ => Deoxyuridine + Ammonium in the cytosol. Deoxycytidine deaminase (EC 3.5.4.5), encoded by k141_12_30.
- CTP + Flavodoxin (reduced) - obsolete => DCTP + Flavodoxin (oxidized) - obsolete + H2O in the cytosol. Ribonucleoside-triphosphate reductase (CTP) (flavodoxin), encoded by k141_30_25 or (k141_30_25 and k141_30_26).
- CDP + Reduced thioredoxin => DCDP + H2O + Oxidized thioredoxin in the cytosol. Ribonucleoside-diphosphate reductase (CDP) (EC 1.17.4.1), encoded by k141_25_11.
- ATP + DAMP <=> ADP + DADP in the cytosol. Deoxyadenylate kinase (EC 2.7.4.11, 2.7.4.13, 2.7.4.3), encoded by k141_11_46.
- ATP + DADP <=> ADP + DATP in the cytosol. Nucleoside-diphosphate kinase (ATP:dADP) (EC 2.7.4.6), encoded by k141_11_46.
- 2 GTP => Cyclic diguanosine monophosphate + 2 Diphosphate in the cytosol. Diguanylate cyclase, encoded by k141_11_111 or k141_12_14 or k141_21_280 or k141_9_48.
- 5,6-dihydrouracil + NAD+ <=> H+ + NADH + Uracil in the cytosol. Dihydrouracil dehydrogenase (NAD) (EC 1.3.1.1), encoded by k141_17_212.
- 5-Phospho-alpha-D-ribose 1-diphosphate + Uracil => Diphosphate + UMP in the cytosol. Uracil phosphoribosyltransferase (EC 2.4.2.9), encoded by k141_17_133.
- H2O + UMP => Phosphate + Uridine in the cytosol. 5'-nucleotidase (UMP) (EC 3.1.3.5), encoded by k141_21_416.
- ATP + UMP <=> ADP + UDP in the cytosol. UMP kinase (EC 2.7.4.14, 2.7.4.22, 2.7.4.4), encoded by k141_21_102 or k141_21_70 or (k141_21_102 and k141_21_70).
- GTP + 2 H2O => GMP + 2 H+ + 2 Phosphate in the cytosol. GTP diphosphohydrolase (EC 3.6.1.5), encoded by k141_20_76.
- ATP + GMP <=> ADP + GDP in the cytosol. Guanylate kinase (GMP:ATP) (EC 2.7.4.8), encoded by k141_21_421.
- GTP + H2O + H+ => Ammonium + XTP in the cytosol. GTP amine hydrolysis (spontaneous), spontaneous (no gene).
- H2O + XTP => H+ + Diphosphate + Xanthosine 5'-phosphate in the cytosol. Nucleoside triphosphate pyrophosphorylase (xtp) (EC 3.6.1.-, 3.6.1.66), encoded by k141_11_158.
- GTP => 3',5'-Cyclic GMP + Diphosphate in the cytosol. Guanylate cyclase (EC 4.6.1.1, 4.6.1.2), encoded by k141_12_14 or k141_9_48.
- 3',5'-Cyclic GMP + H2O => GMP + H+ in the cytosol. 3',5'-cyclic-nucleotide phosphodiesterase (EC 3.1.4.17, 3.1.4.35), encoded by k141_12_14 or k141_9_48.
- Guanine + 5-Phospho-alpha-D-ribose 1-diphosphate => GMP + Diphosphate in the cytosol. Guanine phosphoribosyltransferase (EC 2.4.2.22, 2.4.2.7, 2.4.2.8), encoded by k141_12_20 or k141_21_78.
- 5-Phosphoguanylyl(3->5)guanosine + H2O => 2 GMP + H+ in the cytosol. Linear diguanylate phosphodiesterase, encoded by k141_9_48.
- ATP + GDP <=> ADP + GTP in the cytosol. Nucleoside-diphosphate kinase (ATP:GDP) (EC 2.7.4.6), encoded by k141_11_46.
- ATP + UDP <=> ADP + UTP in the cytosol. Nucleoside-diphosphate kinase (ATP:UDP) (EC 2.7.4.6), encoded by k141_11_46.
- H2O + UTP => H+ + Diphosphate + UMP in the cytosol. Nucleoside triphosphate pyrophosphorylase (utp) (EC 3.6.1.8, 3.6.1.9), encoded by k141_11_158.
- Reduced thioredoxin + UTP => DUTP + H2O + Oxidized thioredoxin in the cytosol. Ribonucleoside triphosphate reductase  UTP (EC 1.17.4.2), encoded by k141_30_25 or (k141_30_25 and k141_30_26).
- Flavodoxin (reduced) - obsolete + UTP => DUTP + Flavodoxin (oxidized) - obsolete + H2O in the cytosol. Ribonucleoside-triphosphate reductase (UTP) (flavodoxin), encoded by k141_30_25 or (k141_30_25 and k141_30_26).
- ATP + H+ + Nicotinate D-ribonucleotide <=> Deamino-NAD+ + Diphosphate in the cytosol. Nicotinate-nucleotide adenylyltransferase (EC 2.7.7.1, 2.7.7.18), encoded by k141_31_53.
- H2O + UMP => Phosphate + Uridine in the periplasm. 5'-nucleotidase (UMP) (EC 3.1.3.5), encoded by k141_5_26.
- CMP + H2O => Cytidine + Phosphate in the periplasm. 5'-nucleotidase (CMP) (EC 3.1.3.5, 3.1.3.91), encoded by k141_5_26.
- AMP + H2O => Adenosine + Phosphate in the periplasm. 5'-nucleotidase (AMP) (EC 3.1.3.5), encoded by k141_5_26.
- GMP + H2O => Guanosine + Phosphate in the periplasm. 5'-nucleotidase (GMP) (EC 3.1.3.5), encoded by k141_5_26.
- GTP + H2O => GDP + H+ + Phosphate in the cytosol. Nucleoside-triphosphatase (GTP) (EC 3.6.1.15, 3.6.1.5, 3.6.5.1, 3.6.5.2, 3.6.5.3, 3.6.5.4, 3.6.5.5, 3.6.5.6), encoded by k141_11_34 or k141_19_70 or k141_21_428 or (k141_21_427 and k141_21_428).
- GTP + H2O => GMP + H+ + Diphosphate in the cytosol. Nucleoside triphosphate pyrophosphorylase (gtp) (EC 3.6.1.-, 3.6.1.8, 3.6.1.9), encoded by k141_11_158.
- GTP + H2O => Guanosine + Inorganic triphosphate in the cytosol. Nucleoside triphosphate tripolyhydrolase, encoded by k141_12_114.
- H+ + Phosphoenolpyruvate + UDP => Pyruvate + UTP in the cytosol. Pyruvate kinase(2) (EC 2.7.1.40), encoded by k141_21_268.
- GDP + H+ + Phosphoenolpyruvate => GTP + Pyruvate in the cytosol. Pyruvate kinase(3) (EC 2.7.1.40), encoded by k141_21_268.
- ADP + Reduced thioredoxin => DADP + H2O + Oxidized thioredoxin in the cytosol. Ribonucleoside-diphosphate reductase (ADP) (EC 1.17.4.1), encoded by k141_25_11.
- GDP + Reduced thioredoxin => DGDP + H2O + Oxidized thioredoxin in the cytosol. Ribonucleoside-diphosphate reductase (GDP) (EC 1.17.4.1), encoded by k141_25_11.
- ATP + DGMP <=> ADP + DGDP in the cytosol. Deoxyguanylate kinase (dGMP:ATP) (EC 2.7.4.12, 2.7.4.13, 2.7.4.8), encoded by k141_21_421.
- ATP + DGDP <=> ADP + DGTP in the cytosol. Nucleoside-diphosphate kinase (ATP:dGDP) (EC 2.7.4.6), encoded by k141_11_46.
- DGTP + H2O => DGMP + H+ + Diphosphate in the cytosol. Nucleoside triphosphate pyrophosphorylase (dgtp) (EC 3.6.1.-, 3.6.1.19, 3.6.1.9), encoded by k141_11_158.
- DGTP + H2O => Deoxyguanosine + Inorganic triphosphate in the cytosol. Nucleoside triphosphate tripolyhydrolase (EC 3.1.5.1), encoded by k141_12_114.
- Reduced thioredoxin + UDP => DUDP + H2O + Oxidized thioredoxin in the cytosol. Ribonucleoside-diphosphate reductase (UDP) (EC 1.17.4.1), encoded by k141_25_11.
- ATP + Reduced thioredoxin => DATP + H2O + Oxidized thioredoxin in the cytosol. Ribonucleoside triphosphate reductase  ATP (EC 1.17.4.2), encoded by k141_30_25 or (k141_30_25 and k141_30_26).
- ATP + Flavodoxin (reduced) - obsolete => DATP + Flavodoxin (oxidized) - obsolete + H2O in the cytosol. Ribonucleoside-triphosphate reductase (ATP) (flavodoxin), encoded by k141_30_25 or (k141_30_25 and k141_30_26).
- GTP + Reduced thioredoxin => DGTP + H2O + Oxidized thioredoxin in the cytosol. Ribonucleoside triphosphate reductase  GTP (EC 1.17.4.2), encoded by k141_30_25 or (k141_30_25 and k141_30_26).
- Flavodoxin (reduced) - obsolete + GTP => DGTP + Flavodoxin (oxidized) - obsolete + H2O in the cytosol. Ribonucleoside-triphosphate reductase (GTP) (flavodoxin), encoded by k141_30_25 or (k141_30_25 and k141_30_26).
- H2O + Xanthosine => D-Ribose + Xanthine in the cytosol. Xanthosine hydrolase (EC 3.2.2.1), encoded by k141_19_126.
- 5-Phospho-alpha-D-ribose 1-diphosphate + Xanthine => Diphosphate + Xanthosine 5'-phosphate in the cytosol. Xanthine phosphoribosyltransferase (EC 2.4.2.22, 2.4.2.8), encoded by k141_12_20 or k141_21_253.